# Metabolic pathways - Citrobacter werkmanii (part 8 of 9)
KEGG pathway cwe01100
Organism: Citrobacter werkmanii (Prokaryotes > Bacteria > Enterobacteria > Citrobacter)
Derived from the reference map by orthology, which does not show that the pathway is active here.

Further reactions:
  NAD+ <=> NADP+. NADPH + NAD+ <=> NADP+ + NADH (R00112, EC 1.6.1.1). Catalysed by NAD(P) transhydrogenase: CO701_20890.
  NAD+ <=> Nicotinamide. NAD+ + Histone N6-acetyl-L-lysine + H2O <=> Nicotinamide + Histone-L-lysine + O-Acetyl-ADP-ribose + H+ (R10633, EC 2.3.1.286). Catalysed by NAD-dependent protein deacetylase/lipoamidase: CO701_12570.
  NAD+ <=> Nicotinamide. NAD+ + Protein N6-acetyl-L-lysine + H2O <=> Nicotinamide + Protein lysine + O-Acetyl-ADP-ribose + H+ (R10634, EC 2.3.1.286). Catalysed by NAD-dependent protein deacetylase/lipoamidase: CO701_12570.
  NAD+ <=> NADP+. NADPH + NAD+ + H+ <=> NADP+ + NADH + H+ (R13176, EC 7.1.1.1). Catalysed by proton-translocating NAD(P)+ transhydrogenase subunit alpha: pntA (CO701_10785); proton-translocating NAD(P)+ transhydrogenase subunit beta: CO701_10780.
  dGDP <=> dGTP. dGTP + Pyruvate <=> dGDP + Phosphoenolpyruvate (R01858, EC 2.7.1.40). Catalysed by pyruvate kinase: CO701_11360, pyk.
  dGDP <=> dGMP. ATP + dGMP <=> ADP + dGDP (R02090, EC 2.7.4.8). Catalysed by guanylate kinase: CO701_22570.
  dCDP <=> dCMP. ATP + dCMP <=> ADP + dCDP (R01665, EC 2.7.4.25). Catalysed by CMP/dCMP kinase: cmk.
  L-Galactonate <=> D-Tagaturonate. L-Galactonate + NAD+ <=> D-Tagaturonate + NADH + H+ (R12146, EC 1.1.1.414). Catalysed by L-galactonate 5-dehydrogenase: CO701_18655.
  L-Alanine <=> D-Alanine (R00401, EC 5.1.1.1). Catalysed by alanine racemase: alr (CO701_08510), alr (CO701_20365).
  Formate <=> CO2. Formate + NAD+ <=> H+ + CO2 + NADH (R00519, EC 1.17.1.9). Catalysed by formate dehydrogenase major subunit: CO701_21265, fdnG (CO701_21270); formate dehydrogenase iron-sulfur subunit: fdxH (CO701_21275); formate dehydrogenase subunit gamma: CO701_21280.
  L-Citrulline <=> L-Arginine. L-Arginine + H2O <=> L-Citrulline + Ammonia (R00552, EC 3.5.3.6). Catalysed by arginine deiminase: arcA (CO701_19090).
  L-Arginine <=> D-Arginine (R00567, EC 5.1.1.10). Catalysed by amino-acid racemase: CO701_03120; amino-acid racemase: CO701_09930.
  Indole <=> L-Tryptophan. L-Serine + Indole <=> L-Tryptophan + H2O (R00674, EC 4.2.1.20). Catalysed by tryptophan synthase alpha chain: CO701_08965; tryptophan synthase beta chain: trpB.
  3-Dehydroshikimate <=> Shikimate. Shikimate + NAD+ <=> 3-Dehydroshikimate + NADH + H+ (R06847, EC 1.1.1.282). Catalysed by quinate/shikimate dehydrogenase: CO701_11460.
  Pyridoxal phosphate <=> Pyridoxamine phosphate. Pyridoxamine phosphate + H2O + Oxygen <=> Pyridoxal phosphate + Ammonia + Hydrogen peroxide (R00277, EC 1.4.3.5). Catalysed by pyridoxamine 5'-phosphate oxidase: pdxH.
  Pyridoxamine phosphate <=> Pyridoxamine. ATP + Pyridoxamine <=> ADP + Pyridoxamine phosphate (R02493, EC 2.7.1.35). Catalysed by pyridoxine kinase: pdxK, CO701_10955.
  D-Gluconic acid <=> 6-Phospho-D-gluconate. ATP + D-Gluconic acid <=> ADP + 6-Phospho-D-gluconate (R01737, EC 2.7.1.12). Catalysed by gluconokinase: idnK (CO701_18995), CO701_23600.
  2-Dehydro-3-deoxy-D-gluconate <=> (4S)-4,6-Dihydroxy-2,5-dioxohexanoate. 2-Dehydro-3-deoxy-D-gluconate + NAD+ <=> (4S)-4,6-Dihydroxy-2,5-dioxohexanoate + NADH + H+ (R01542, EC 1.1.1.127). Catalysed by 2-dehydro-3-deoxy-D-gluconate 5-dehydrogenase: kduD (CO701_03085), kduD (CO701_11660).
  O-Phospho-L-serine <=> L-Cysteine. O-Phospho-L-serine + Hydrogen sulfide <=> L-Cysteine + Orthophosphate (R07274, EC 2.5.1.47). Catalysed by cysteine synthase: cysK, CO701_16495.
  Thiamine <=> Thiamin monophosphate. ATP + Thiamine <=> ADP + Thiamin monophosphate (R02134, EC 2.7.1.89). Catalysed by thiamine kinase: CO701_12640.
  Thymine <=> Thymidine. Thymidine + Orthophosphate <=> Thymine + 2-Deoxy-D-ribose 1-phosphate (R01570, EC 2.4.2.2, 2.4.2.4). Catalysed by thymidine phosphorylase: deoA (CO701_18515); purine/pyrimidine-nucleoside phosphorylase: CO701_16785.
  Thymidine <=> dTMP. ATP + Thymidine <=> ADP + dTMP (R01567, EC 2.7.1.21). Catalysed by thymidine kinase: CO701_08860.
  dTTP <=> dTMP. dTTP + H2O <=> dTMP + Diphosphate (R11323, EC 3.6.1.9, 3.6.1.-). Catalysed by nucleoside triphosphate diphosphatase: CO701_03495; nucleoside triphosphate pyrophosphatase: CO701_00275.
  dTMP <=> Thymine. dTMP + H2O <=> Thymine + 2-Deoxy-D-ribose 1-phosphate (R12956, EC 3.2.2.10). Catalysed by pyrimidine/purine-5'-nucleotide nucleosidase: CO701_03420.
  Thymidine <=> dTMP. dTMP + H2O <=> Thymidine + Orthophosphate (R01569, EC 3.1.3.5, 3.1.3.89, 3.1.3.-). Catalysed by 5'-nucleotidase: CO701_15450; 5'/3'-nucleotidase: CO701_03605; 5'-nucleotidase: CO701_12450; 5'-deoxynucleotidase: CO701_06460; pyrimidine 5'-nucleotidase: CO701_18560; 5'-nucleotidase / UDP-sugar diphosphatase: ushA.
  7,8-Diaminononanoate <=> 8-Amino-7-(carboxyamino)nonanoate. 7,8-Diaminononanoate + CO2 <=> 8-Amino-7-(carboxyamino)nonanoate (R12933, EC 6.3.3.3). Catalysed by dethiobiotin synthetase: CO701_10720, bioD.
  3-Hydroxypimeloyl-CoA <=> 3-Oxopimeloyl-CoA. 3-Hydroxypimeloyl-CoA + NAD+ <=> 3-Oxopimeloyl-CoA + NADH + H+ (R05305, EC 1.1.1.35). Catalysed by 3-hydroxyacyl-CoA dehydrogenase / enoyl-CoA hydratase / 3-hydroxybutyryl-CoA epimerase: fadJ; 3-hydroxyacyl-CoA dehydrogenase / enoyl-CoA hydratase / 3-hydroxybutyryl-CoA epimerase / enoyl-CoA isomerase: fadB.
  3-Oxopimeloyl-CoA <=> Glutaryl-CoA. 3-Oxopimeloyl-CoA + CoA <=> Glutaryl-CoA + Acetyl-CoA (R05586, EC 2.3.1.16). Catalysed by acetyl-CoA acyltransferase: fadI, fadA.
  Biotin <=> Biotinyl-5'-AMP. ATP + Biotin <=> Diphosphate + Biotinyl-5'-AMP (R01074, EC 6.3.4.15). Catalysed by BirA family transcriptional regulator, biotin operon repressor / biotin---[acetyl-CoA-carboxylase] ligase: CO701_20825.
  Biotinyl-5'-AMP <=> Holo-[carboxylase]. Biotinyl-5'-AMP + Apo-[carboxylase] <=> AMP + Holo-[carboxylase] (R05145, EC 6.3.4.15). Catalysed by BirA family transcriptional regulator, biotin operon repressor / biotin---[acetyl-CoA-carboxylase] ligase: CO701_20825.
  HCO3- <=> CO2. HCO3- + H+ <=> CO2 + H2O (R10092, EC 4.2.1.1). Catalysed by carbonic anhydrase: CO701_04290, CO701_17760.
  ADP-glucose <=> alpha-Maltose 1-phosphate. ADP-glucose + D-Glucose 1-phosphate <=> ADP + alpha-Maltose 1-phosphate (R11530, EC 2.4.1.342). Catalysed by alpha-maltose-1-phosphate synthase: CO701_04265.
  Starch <=> Dextrin. Starch <=> Dextrin + Maltose (R02112, EC 3.2.1.1). Catalysed by alpha-amylase: CO701_13115, CO701_22955.
  Maltodextrin <=> Maltose. Maltodextrin + H2O <=> Maltose (R11262, EC 3.2.1.1). Catalysed by alpha-amylase: CO701_13115, CO701_22955.
  Maltose <=> D-Glucose. Maltose + H2O <=> 2 D-Glucose (R00028, EC 3.2.1.20). Catalysed by alpha-glucosidase: CO701_16735.
  Maltose <=> D-Glucose. Amylose + n D-Glucose <=> n Maltose (R05196, EC 2.4.1.25). Catalysed by 4-alpha-glucanotransferase: CO701_23675.
  Tetrahydrobiopterin <=> 7,8-Dihydrobiopterin. Tetrahydrobiopterin + NADP+ <=> 7,8-Dihydrobiopterin + NADPH + H+ (R11765, EC 1.5.1.3). Catalysed by dihydrofolate reductase: CO701_18160.
  O-Acetyl-L-serine <=> S-Sulfo-L-cysteine. O-Acetyl-L-serine + Thiosulfate <=> S-Sulfo-L-cysteine + Acetate (R03132, EC 2.5.1.144). Catalysed by S-sulfo-L-cysteine synthase (O-acetyl-L-serine-dependent): cysM (CO701_05730).
  Naringenin <=> Naringenin 7-O-beta-D-glucoside. Naringenin 7-O-beta-D-glucoside + H2O <=> Naringenin + beta-D-Glucose (R13081, EC 3.2.1.21). Catalysed by beta-glucosidase: CO701_07225.
  N-Acetylneuraminate <=> N-Acetyl-D-mannosamine. N-Acetylneuraminate <=> N-Acetyl-D-mannosamine + Pyruvate (R01811, EC 4.1.3.3). Catalysed by N-acetylneuraminate lyase: nanA (CO701_00390).
  (S)-4-Hydroxymandelonitrile <=> Dhurrin. Dhurrin + H2O <=> (S)-4-Hydroxymandelonitrile + beta-D-Glucose (R10035, EC 3.2.1.21). Catalysed by beta-glucosidase: CO701_07225.
  Reduced FMN <=> FMN. Reduced FMN + NADP+ <=> FMN + NADPH + H+ (R05706, EC 1.5.1.38). Catalysed by FMN reductase: CO701_14160.
  Reduced FMN <=> Prenylated FMNH2. Dimethylallyl phosphate + Reduced FMN <=> Prenylated FMNH2 + Orthophosphate (R11225, EC 2.5.1.129). Catalysed by flavin prenyltransferase: CO701_03630, CO701_06360.
  L-Ribulose 5-phosphate <=> L-Ribulose. ATP + L-Ribulose <=> ADP + L-Ribulose 5-phosphate (R02439, EC 2.7.1.16). Catalysed by L-ribulokinase: araB.
  S-(Hydroxymethyl)glutathione <=> S-Formylglutathione. S-(Hydroxymethyl)glutathione + NAD+ <=> S-Formylglutathione + NADH + H+ (R06983, EC 1.1.1.284). Catalysed by S-(hydroxymethyl)glutathione dehydrogenase / alcohol dehydrogenase: CO701_09855.
  S-Formylglutathione <=> Formate. S-Formylglutathione + H2O <=> Formate + Glutathione (R00527, EC 3.1.2.12). Catalysed by S-formylglutathione hydrolase: fghA (CO701_07110).
  Trimethylamine <=> Trimethylamine N-oxide. Trimethylamine + 2 Ferricytochrome c + H2O <=> Trimethylamine N-oxide + 2 Ferrocytochrome c + 2 H+ (R02560, EC 1.7.2.3). Catalysed by trimethylamine-N-oxide reductase (cytochrome c): CO701_07025; trimethylamine-N-oxide reductase (cytochrome c): CO701_16055.
  Molybdoenzyme molybdenum cofactor <=> Guanylyl molybdenum cofactor. Molybdoenzyme molybdenum cofactor + GTP <=> Guanylyl molybdenum cofactor + Diphosphate (R11581, EC 2.7.7.77). Catalysed by molybdenum cofactor guanylyltransferase: mobA (CO701_21485).
  5-Oxoproline <=> L-Glutamate. ATP + 5-Oxoproline + 2 H2O <=> ADP + Orthophosphate + L-Glutamate (R00251, EC 3.5.2.9). Catalysed by 5-oxoprolinase (ATP-hydrolysing) subunit A: CO701_15300; 5-oxoprolinase (ATP-hydrolysing) subunit B: CO701_15310; 5-oxoprolinase (ATP-hydrolysing) subunit C: CO701_15305.
  Propanoate <=> Propanoyl-CoA. ATP + Propanoate + CoA <=> AMP + Diphosphate + Propanoyl-CoA (R00925, EC 6.2.1.1, 6.2.1.17). Catalysed by acetyl-CoA synthetase: acs; propionyl-CoA synthetase: prpE (CO701_17060).
  Propanoate <=> Propanoyl phosphate. ATP + Propanoate <=> ADP + Propanoyl phosphate (R01353, EC 2.7.2.1, 2.7.2.15). Catalysed by acetate kinase: CO701_06435; propionate kinase: CO701_00875; propionate kinase: CO701_07945.
  D-Tagatose 6-phosphate <=> D-Tagatose 1,6-bisphosphate. D-Tagatose 6-phosphate + ATP <=> D-Tagatose 1,6-bisphosphate + ADP (R03236, EC 2.7.1.11). Catalysed by 6-phosphofructokinase 1: pfkA; 6-phosphofructokinase 2: CO701_11640.
  D-Tagatose 1,6-bisphosphate <=> D-Glyceraldehyde 3-phosphate. D-Tagatose 1,6-bisphosphate <=> Glycerone phosphate + D-Glyceraldehyde 3-phosphate (R01069, EC 4.1.2.40). Catalysed by tagatose 1,6-diphosphate aldolase GatY/KbaY: CO701_00825; D-tagatose-1,6-bisphosphate aldolase subunit GatZ/KbaZ: CO701_00820.
  D-Tagatose 6-phosphate <=> D-Tagatose 1,6-bisphosphate. CTP + D-Tagatose 6-phosphate <=> CDP + D-Tagatose 1,6-bisphosphate (R03237, EC 2.7.1.11). Catalysed by 6-phosphofructokinase 1: pfkA; 6-phosphofructokinase 2: CO701_11640.
  D-Tagatose 6-phosphate <=> D-Tagatose 1,6-bisphosphate. UTP + D-Tagatose 6-phosphate <=> UDP + D-Tagatose 1,6-bisphosphate (R03238, EC 2.7.1.11). Catalysed by 6-phosphofructokinase 1: pfkA; 6-phosphofructokinase 2: CO701_11640.
  D-Tagatose 6-phosphate <=> D-Tagatose 1,6-bisphosphate. ITP + D-Tagatose 6-phosphate <=> IDP + D-Tagatose 1,6-bisphosphate (R03239, EC 2.7.1.11). Catalysed by 6-phosphofructokinase 1: pfkA; 6-phosphofructokinase 2: CO701_11640.
  myo-Inositol 4-phosphate <=> myo-Inositol. myo-Inositol 4-phosphate + H2O <=> myo-Inositol + Orthophosphate (R01186, EC 3.1.3.25). Catalysed by myo-inositol-1(or 4)-monophosphatase: CO701_05235.
  Glycerone <=> Glycerone phosphate. Phosphoenolpyruvate + Glycerone <=> Pyruvate + Glycerone phosphate (R01012, EC 2.7.1.121). Catalysed by phosphoenolpyruvate---glycerone phosphotransferase subunit DhaK: CO701_08555; phosphoenolpyruvate---glycerone phosphotransferase subunit DhaL: dhaL (CO701_08550); phosphoenolpyruvate---glycerone phosphotransferase subunit DhaM: CO701_08545.
  Glycerone <=> Glycerol. Glycerol + NAD+ <=> Glycerone + NADH + H+ (R01034, EC 1.1.1.6). Catalysed by glycerol dehydrogenase: gldA (CO701_01110), gldA (CO701_20945).
  Agmatine <=> N-Carbamoylputrescine. Agmatine + H2O <=> N-Carbamoylputrescine + Ammonia (R01416, EC 3.5.3.12). Catalysed by agmatine deiminase: CO701_17185.
  4-Aminobutyraldehyde <=> 4-Aminobutanoate. 4-Aminobutyraldehyde + NAD+ + H2O <=> 4-Aminobutanoate + NADH + H+ (R02549, EC 1.2.1.19). Catalysed by aminobutyraldehyde dehydrogenase: patD.
  Putrescine <=> N-Acetylputrescine. Acetyl-CoA + Putrescine <=> CoA + N-Acetylputrescine (R01154, EC 2.3.1.57). Catalysed by diamine N-acetyltransferase: CO701_10685.
  Putrescine <=> 4-Aminobutyraldehyde. Putrescine + 2-Oxoglutarate <=> 4-Aminobutyraldehyde + L-Glutamate (R01155, EC 2.6.1.82). Catalysed by putrescine aminotransferase: ygjG.
  Spermidine <=> 1,3-Diaminopropane + 4-Aminobutyraldehyde. Spermidine + Oxygen + H2O <=> 1,3-Diaminopropane + 4-Aminobutyraldehyde + Hydrogen peroxide (R01914, EC 1.5.99.6). Catalysed by spermidine dehydrogenase: CO701_11225.
  Spermidine <=> 1,3-Diaminopropane + 4-Aminobutyraldehyde. Spermidine + Acceptor + H2O <=> 1,3-Diaminopropane + 4-Aminobutyraldehyde + Reduced acceptor (R01915, EC 1.5.99.6). Catalysed by spermidine dehydrogenase: CO701_11225.
  3,4-Dihydroxymandelaldehyde <=> 3,4-Dihydroxyphenylethyleneglycol. 3,4-Dihydroxyphenylethyleneglycol + NAD+ <=> 3,4-Dihydroxymandelaldehyde + NADH + H+ (R04880, EC 1.1.1.1). Catalysed by S-(hydroxymethyl)glutathione dehydrogenase / alcohol dehydrogenase: CO701_09855; acetaldehyde dehydrogenase / alcohol dehydrogenase: CO701_08865; alcohol dehydrogenase: CO701_22855.
  Creatinine <=> N-Methylhydantoin. Creatinine + H2O <=> N-Methylhydantoin + Ammonia (R02922, EC 3.5.4.21). Catalysed by cytosine/creatinine deaminase: CO701_00410.
  L-Glutamate 5-semialdehyde <=> L-Glutamate. L-Glutamate 5-semialdehyde + NAD+ + H2O <=> L-Glutamate + NADH + H+ (R00245, EC 1.2.1.88). Catalysed by RHH-type transcriptional regulator, proline utilization regulon repressor / proline dehydrogenase / delta 1-pyrroline-5-carboxylate dehydrogenase: putA.
  3'-Phosphoadenylyl sulfate <=> Adenylyl sulfate. 3'-Phosphoadenylyl sulfate + H2O <=> Adenylyl sulfate + Orthophosphate (R00508, EC 3.1.3.7). Catalysed by 3'(2'), 5'-bisphosphate nucleotidase: CO701_19395.
  Galactitol <=> Galactitol 1-phosphate. Galactitol + Protein N(pi)-phospho-L-histidine <=> Galactitol 1-phosphate + Protein histidine (R05570, EC 2.7.1.200). Catalysed by galactitol PTS system EIIA component: CO701_00815; galactitol PTS system EIIB component: CO701_00810; galactitol PTS system EIIC component: CO701_00805.
  Galactitol 1-phosphate <=> D-Tagatose 6-phosphate. Galactitol 1-phosphate + NAD+ <=> D-Tagatose 6-phosphate + NADH + H+ (R05571, EC 1.1.1.251). Catalysed by galactitol-1-phosphate 5-dehydrogenase: CO701_00800.
  D-Galactose <=> D-Tagatose (R13545, EC 5.3.1.4). Catalysed by L-arabinose isomerase: CO701_18095, CO701_21175.
  Lactose <=> alpha-D-Glucose + D-Galactose. Lactose + H2O <=> alpha-D-Glucose + D-Galactose (R01678, EC 3.2.1.23). Catalysed by beta-galactosidase: lacZ (CO701_17050); evolved beta-galactosidase subunit alpha: CO701_01055; evolved beta-galactosidase subunit beta: CO701_01050.
  Raffinose <=> Sucrose. Raffinose + H2O <=> D-Galactose + Sucrose (R01103, EC 3.2.1.22). Catalysed by alpha-galactosidase: CO701_17795.
  Raffinose <=> Melibiose. Raffinose + H2O <=> Melibiose + D-Fructose (R02410, EC 3.2.1.26). Catalysed by beta-fructofuranosidase: CO701_02230.
  Melibiose <=> D-Glucose. Melibiose + H2O <=> D-Galactose + D-Glucose (R01101, EC 3.2.1.22). Catalysed by alpha-galactosidase: CO701_17795.
  Stachyose <=> D-Gal alpha 1->6D-Gal alpha 1->6D-Glucose. Stachyose + H2O <=> D-Gal alpha 1->6D-Gal alpha 1->6D-Glucose + D-Fructose (R03635, EC 3.2.1.26). Catalysed by beta-fructofuranosidase: CO701_02230.
  D-Gal alpha 1->6D-Gal alpha 1->6D-Glucose <=> D-Galactose. D-Gal alpha 1->6D-Gal alpha 1->6D-Glucose + H2O <=> D-Galactose + Melibiose (R05549, EC 3.2.1.22). Catalysed by alpha-galactosidase: CO701_17795.
  Raffinose <=> Stachyose. Stachyose + H2O <=> Raffinose + D-Galactose (R03634, EC 3.2.1.22). Catalysed by alpha-galactosidase: CO701_17795.
  sn-Glycerol 3-phosphate <=> Glycerone phosphate. sn-Glycerol 3-phosphate + NAD+ <=> Glycerone phosphate + NADH + H+ (R00842, EC 1.1.1.94). Catalysed by glycerol-3-phosphate dehydrogenase (NAD(P)+): CO701_22760.
  sn-Glycerol 3-phosphate <=> Glycerone phosphate. sn-Glycerol 3-phosphate + NADP+ <=> Glycerone phosphate + NADPH + H+ (R00844, EC 1.1.1.94). Catalysed by glycerol-3-phosphate dehydrogenase (NAD(P)+): CO701_22760.
  sn-Glycerol 3-phosphate <=> Glycerol. ATP + Glycerol <=> ADP + sn-Glycerol 3-phosphate (R00847, EC 2.7.1.30). Catalysed by glycerol kinase: glpK (CO701_21080).
  sn-Glycerol 3-phosphate <=> Glycerone phosphate. sn-Glycerol 3-phosphate + FAD <=> Glycerone phosphate + FADH2 (R00848, EC 1.1.5.3). Catalysed by glycerol-3-phosphate dehydrogenase: CO701_06655, CO701_23645; glycerol-3-phosphate dehydrogenase subunit B: CO701_06650; glycerol-3-phosphate dehydrogenase subunit C: glpC (CO701_06645).
  sn-Glycerol 3-phosphate <=> 1-Acyl-sn-glycerol 3-phosphate. Acyl phosphate + sn-Glycerol 3-phosphate <=> 1-Acyl-sn-glycerol 3-phosphate + Orthophosphate (R12241, EC 2.3.1.275). Catalysed by acyl phosphate:glycerol-3-phosphate acyltransferase: CO701_01225.
  1-Organyl-2-lyso-sn-glycero-3-phosphocholine <=> 1-Radyl-2-acyl-sn-glycero-3-phosphocholine. 1-Radyl-2-acyl-sn-glycero-3-phosphocholine + H2O <=> 1-Organyl-2-lyso-sn-glycero-3-phosphocholine + Carboxylate (R07387, EC 3.1.1.4). Catalysed by phospholipase A1/A2: CO701_21660.
  1,2-Diacyl-sn-glycerol <=> Phosphatidate. ATP + 1,2-Diacyl-sn-glycerol <=> ADP + Phosphatidate (R02240, EC 2.7.1.107). Catalysed by diacylglycerol kinase (ATP): CO701_20415.
  N-Acetyl-D-glucosamine 6-phosphate <=> D-Glucosamine 6-phosphate. N-Acetyl-D-glucosamine 6-phosphate + H2O <=> D-Glucosamine 6-phosphate + Acetate (R02059, EC 3.5.1.25). Catalysed by N-acetylglucosamine-6-phosphate deacetylase: CO701_15440.
  N-Acetyl-D-glucosamine 6-phosphate <=> N-Acetyl-D-mannosamine 6-phosphate (R02087, EC 5.1.3.9). Catalysed by N-acylglucosamine-6-phosphate 2-epimerase: CO701_03520.
  N-Acetyl-D-glucosamine 6-phosphate <=> N-Acetylmuramic acid 6-phosphate. (R)-Lactate + N-Acetyl-D-glucosamine 6-phosphate <=> N-Acetylmuramic acid 6-phosphate + H2O (R08555, EC 4.2.1.126). Catalysed by N-acetylmuramic acid 6-phosphate etherase: murQ (CO701_05045).
  Ethylene glycol <=> Glycolaldehyde. Ethylene glycol + NAD+ <=> Glycolaldehyde + NADH + H+ (R01781, EC 1.1.1.77). Catalysed by lactaldehyde reductase: CO701_03400.
  Phytic acid <=> Inositol 1,2,3,5,6-pentakisphosphate. Phytic acid + H2O <=> Inositol 1,2,3,5,6-pentakisphosphate + Orthophosphate (R03372, EC 3.1.3.26). Catalysed by 4-phytase / acid phosphatase: CO701_07465.
  Lactosylceramide <=> Globotriaosylceramide. H2O + Globotriaosylceramide <=> D-Galactose + Lactosylceramide (R05961, EC 3.2.1.22). Catalysed by alpha-galactosidase: CO701_17795.
  4-(4-Deoxy-alpha-D-gluc-4-enuronosyl)-D-galacturonate <=> 5-Dehydro-4-deoxy-D-glucuronate. 4-(4-Deoxy-alpha-D-gluc-4-enuronosyl)-D-galacturonate <=> 2 5-Dehydro-4-deoxy-D-glucuronate (R04382, EC 4.2.2.6). Catalysed by oligogalacturonide lyase: CO701_03075.
  5-Dehydro-4-deoxy-D-glucuronate <=> (4S)-4,6-Dihydroxy-2,5-dioxohexanoate (R04383, EC 5.3.1.17). Catalysed by 4-deoxy-L-threo-5-hexosulose-uronate ketol-isomerase: CO701_03080.
  Digalacturonate <=> 4-Deoxy-L-threo-hex-4-enopyranuronate. Digalacturonate <=> 4-Deoxy-L-threo-hex-4-enopyranuronate + D-Galacturonate (R13198, EC 4.2.2.6). Catalysed by oligogalacturonide lyase: CO701_03075.
  4-Deoxy-L-threo-hex-4-enopyranuronate <=> 5-Dehydro-4-deoxy-D-glucuronate (R13196, EC 4.2.99.25). Catalysed by unsaturated pyranuronate lyase: CO701_03115.
  Ethanolamine <=> Acetaldehyde. Ethanolamine <=> Acetaldehyde + Ammonia (R00749, EC 4.3.1.7). Catalysed by ethanolamine ammonia-lyase large subunit: CO701_05650; ethanolamine ammonia-lyase small subunit: CO701_05655; ethanolamine utilization protein EutA: CO701_05645.
  CDP-diacylglycerol <=> Phosphatidylglycerophosphate. CDP-diacylglycerol + sn-Glycerol 3-phosphate <=> CMP + Phosphatidylglycerophosphate (R01801, EC 2.7.8.5). Catalysed by CDP-diacylglycerol---glycerol-3-phosphate 3-phosphatidyltransferase: CO701_13035.
  Phosphatidylglycerophosphate <=> Phosphatidylglycerol. Phosphatidylglycerophosphate + H2O <=> Phosphatidylglycerol + Orthophosphate (R02029, EC 3.1.3.27). Catalysed by phosphatidylglycerophosphatase A: CO701_16660; phosphatidylglycerophosphatase B: CO701_09055.
  Cardiolipin <=> Phosphatidylglycerol. 2 Phosphatidylglycerol <=> Cardiolipin + Glycerol (R07390, EC 2.7.8.-). Catalysed by cardiolipin synthase A/B: cls (CO701_08915), CO701_14835.
  Cardiolipin <=> Phosphatidylglycerol. Phosphatidylglycerol + Phosphatidylethanolamine <=> Cardiolipin + Ethanolamine (R11062, EC 2.7.8.-). Catalysed by cardiolipin synthase C: CO701_13625.
  D-Glucose 6-phosphate <=> D-Glucose. ATP + D-Glucose <=> ADP + D-Glucose 6-phosphate (R00299, EC 2.7.1.2). Catalysed by glucokinase: CO701_05915.
  D-Glucose 6-phosphate <=> D-Fructose 6-phosphate (R00771, EC 5.3.1.9). Catalysed by glucose-6-phosphate isomerase: CO701_20500.
  Lactosylceramide <=> Glucosylceramide. Lactosylceramide + H2O <=> Glucosylceramide + D-Galactose (R03355, EC 3.2.1.23). Catalysed by beta-galactosidase: lacZ.
  Glutathione <=> Cys-Gly. Glutathione + H2O <=> Cys-Gly + L-Glutamate (R00494, EC 3.4.19.13). Catalysed by gamma-glutamyltranspeptidase / glutathione hydrolase: CO701_23560.
  Cys-Gly <=> Glycine + L-Cysteine. Cys-Gly + H2O <=> L-Cysteine + Glycine (R00899, EC 3.4.11.1, 3.4.11.2, 3.4.11.23, 3.4.13.-). Catalysed by leucyl aminopeptidase: CO701_19045; aminopeptidase N: CO701_14185; dipeptidase D: CO701_17295; PepB aminopeptidase: CO701_05285.
  Glutathione <=> (5-L-Glutamyl)-L-amino acid. Glutathione + L-Amino acid <=> Cys-Gly + (5-L-Glutamyl)-L-amino acid (R01262, EC 2.3.2.2). Catalysed by gamma-glutamyltranspeptidase / glutathione hydrolase: CO701_23560.
  Glutathione <=> R-S-Glutathione. RX + Glutathione <=> Halide + R-S-Glutathione (R03522, EC 2.5.1.18). Catalysed by glutathione S-transferase: CO701_06410, CO701_10950, CO701_14570.
  R-S-Glutathione <=> R-S-Cysteinylglycine. R-S-Glutathione + H2O <=> R-S-Cysteinylglycine + L-Glutamate (R03916, EC 2.3.2.2). Catalysed by gamma-glutamyltranspeptidase / glutathione hydrolase: CO701_23560.
  R-S-Cysteinylglycine <=> S-Substituted L-cysteine. R-S-Cysteinylglycine + H2O <=> S-Substituted L-cysteine + Glycine (R04951, EC 3.4.11.1, 3.4.11.2, 3.4.11.23, 3.4.13.-). Catalysed by leucyl aminopeptidase: CO701_19045; aminopeptidase N: CO701_14185; dipeptidase D: CO701_17295; PepB aminopeptidase: CO701_05285.
  Glutathione disulfide <=> Glutathione. 2 Glutathione + NADP+ <=> Glutathione disulfide + NADPH + H+ (R00115, EC 1.8.1.7). Catalysed by glutathione reductase (NADPH): CO701_23240.
  Glutathione <=> 5-Oxoproline + Cys-Gly. Glutathione <=> Cys-Gly + 5-Oxoproline (R11861, EC 4.3.2.7). Catalysed by glutathione-specific gamma-glutamylcyclotransferase: CO701_08720.
  Glutathione disulfide <=> Glutathione. Hydrogen peroxide + 2 Glutathione <=> Glutathione disulfide + 2 H2O (R00274, EC 1.11.1.9). Catalysed by glutathione peroxidase: CO701_11575, CO701_13840.
  Tetrathionate <=> Thiosulfate. Tetrathionate + 2 e- <=> 2 Thiosulfate (R10150). Catalysed by tetrathionate reductase subunit A: CO701_11340; tetrathionate reductase subunit B: CO701_11330; tetrathionate reductase subunit C: CO701_11335.
  L-Fucose <=> L-Fuculose (R03163, EC 5.3.1.25, 5.3.1.3). Catalysed by L-fucose/D-arabinose isomerase: fucI (CO701_03365).
  L-Fuculose <=> L-Fuculose 1-phosphate. ATP + L-Fuculose <=> ADP + L-Fuculose 1-phosphate (R03241, EC 2.7.1.51). Catalysed by L-fuculokinase: CO701_03360.
  L-Fuculose 1-phosphate <=> Glycerone phosphate. L-Fuculose 1-phosphate <=> Glycerone phosphate + (S)-Lactaldehyde (R02262, EC 4.1.2.17). Catalysed by L-fuculose-phosphate aldolase: fucA.
  (R,R)-Tartaric acid <=> Oxaloacetate. (R,R)-Tartaric acid <=> Oxaloacetate + H2O (R00339, EC 4.2.1.32). Catalysed by L(+)-tartrate dehydratase alpha subunit: CO701_01215; L(+)-tartrate dehydratase beta subunit: CO701_01210.
  4-Hydroxy-2-oxoglutarate <=> Glyoxylate. 4-Hydroxy-2-oxoglutarate <=> Pyruvate + Glyoxylate (R00470, EC 4.1.3.42). Catalysed by 2-dehydro-3-deoxyphosphogluconate aldolase / (4S)-4-hydroxy-2-oxoglutarate aldolase: CO701_12670.
  L-Asparagine <=> L-Aspartate. ATP + L-Aspartate + Ammonia <=> AMP + Diphosphate + L-Asparagine (R00483, EC 6.3.1.1). Catalysed by aspartate--ammonia ligase: CO701_22005.
  L-Asparagine <=> L-Aspartate. L-Asparagine + H2O <=> L-Aspartate + Ammonia (R00485, EC 3.5.1.1). Catalysed by L-asparaginase: CO701_02400, CO701_11860; L-asparaginase / beta-aspartyl-peptidase: CO701_14625.
  L-Asparagine <=> L-Aspartate. ATP + L-Aspartate + L-Glutamine + H2O <=> AMP + Diphosphate + L-Asparagine + L-Glutamate (R00578, EC 6.3.5.4). Catalysed by asparagine synthase (glutamine-hydrolysing): asnB (CO701_15455).
  ITP <=> IDP. ITP + H2O <=> IDP + Orthophosphate (R00719, EC 3.6.1.73). Catalysed by inosine/xanthosine triphosphatase: CO701_18450.
  ITP <=> IMP. ITP + H2O <=> IMP + Diphosphate (R00720, EC 3.6.1.66). Catalysed by XTP/dITP diphosphohydrolase: CO701_02410; nucleoside triphosphate diphosphatase: CO701_03495.
  ITP <=> IDP. ATP + IDP <=> ADP + ITP (R00722, EC 2.7.4.6). Catalysed by nucleoside-diphosphate kinase: CO701_05310.
  Ethanol <=> Acetaldehyde. Ethanol + NADP+ <=> Acetaldehyde + NADPH + H+ (R00746, EC 1.1.1.2). Catalysed by alcohol/geraniol dehydrogenase (NADP+): CO701_18990.
  Ethanol <=> Acetaldehyde. Ethanol + NAD+ <=> Acetaldehyde + NADH + H+ (R00754, EC 1.1.1.1). Catalysed by S-(hydroxymethyl)glutathione dehydrogenase / alcohol dehydrogenase: CO701_09855; alcohol dehydrogenase: CO701_05635; acetaldehyde dehydrogenase / alcohol dehydrogenase: CO701_08865; alcohol dehydrogenase: CO701_22855.
  D-Sorbitol <=> D-Fructose. D-Sorbitol + NAD+ <=> D-Fructose + NADH + H+ (R00875, EC 1.1.1.14). Catalysed by L-iditol 2-dehydrogenase: CO701_11895.
  D-Ribose <=> D-Ribose 5-phosphate. ATP + D-Ribose <=> ADP + D-Ribose 5-phosphate (R01051, EC 2.7.1.15). Catalysed by ribokinase: CO701_05890, CO701_21965.
  ADP-ribose <=> D-Ribose 5-phosphate. ADP-ribose + H2O <=> AMP + D-Ribose 5-phosphate (R01054, EC 3.6.1.13, 3.6.1.-). Catalysed by ADP-ribose diphosphatase: CO701_01345; ADP compounds hydrolase: CO701_23780.
  Butanal <=> Butanoyl-CoA. Butanal + CoA + NAD+ <=> Butanoyl-CoA + NADH + H+ (R01172, EC 1.2.1.10). Catalysed by acetaldehyde dehydrogenase / alcohol dehydrogenase: CO701_08865; acetaldehyde dehydrogenase: CO701_16975.
  2-Oxosuccinamate <=> Oxaloacetate. 2-Oxosuccinamate + H2O <=> Oxaloacetate + Ammonia (R00348, EC 3.5.1.3). Catalysed by omega-amidase: CO701_17340.
  Phenyllactate <=> Phenylpyruvate. Phenyllactate + NAD+ <=> Phenylpyruvate + NADH + H+ (R01370, EC 1.1.1.237). Catalysed by hydroxycarboxylate dehydrogenase B: CO701_14780.
  Phenyllactate <=> Phenylpyruvate. Phenyllactate + NADP+ <=> Phenylpyruvate + NADPH + H+ (R01371, EC 1.1.1.237). Catalysed by hydroxycarboxylate dehydrogenase B: CO701_14780.
  Acyl-[acyl-carrier protein] <=> trans-2,3-Dehydroacyl-[acyl-carrier protein]. Acyl-[acyl-carrier protein] + NADP+ <=> trans-2,3-Dehydroacyl-[acyl-carrier protein] + NADPH + H+ (R01404, EC 1.3.1.10). Catalysed by enoyl-[acyl-carrier protein] reductase I: CO701_09120.
  5-Methylcytosine <=> Thymine. 5-Methylcytosine + H2O <=> Thymine + Ammonia (R01411, EC 3.5.4.1). Catalysed by cytosine/creatinine deaminase: CO701_00410.
  2-Dehydro-3-deoxy-D-xylonate <=> Pyruvate. 2-Dehydro-3-deoxy-D-xylonate <=> Pyruvate + Glycolaldehyde (R01782, EC 4.1.2.28). Catalysed by 2-dehydro-3-deoxy-D-pentonate aldolase: CO701_21160.
  D-Xylose <=> D-Xylulose (R01432, EC 5.3.1.5). Catalysed by xylose isomerase: xylA.
  Cob(I)alamin <=> Cobamide coenzyme. ATP + Cob(I)alamin <=> Triphosphate + Cobamide coenzyme (R01492, EC 2.5.1.154, 2.5.1.17). Catalysed by cob(I)alamin adenosyltransferase: CO701_01120; ethanolamine utilization cobalamin adenosyltransferase: CO701_05605; cob(I)alamin adenosyltransferase: cobO.
  Deoxycytidine <=> dCMP. dCMP + H2O <=> Deoxycytidine + Orthophosphate (R01664, EC 3.1.3.5, 3.1.3.89, 3.1.3.-). Catalysed by 5'-nucleotidase: CO701_15450; 5'/3'-nucleotidase: CO701_03605; 5'-nucleotidase: CO701_12450; 5'-deoxynucleotidase: CO701_06460; pyrimidine 5'-nucleotidase: CO701_18560; 5'-nucleotidase / UDP-sugar diphosphatase: ushA.
  Butanoic acid <=> Butanoyl-CoA. Butanoyl-CoA + Acetate <=> Butanoic acid + Acetyl-CoA (R01179, EC 2.8.3.8). Catalysed by acetate CoA/acetoacetate CoA-transferase alpha subunit: CO701_06720; acetate CoA/acetoacetate CoA-transferase beta subunit: CO701_06715; acetate CoA-transferase: CO701_11470.
  Pyridoxal <=> Pyridoxamine. Pyridoxamine + H2O + Oxygen <=> Pyridoxal + Ammonia + Hydrogen peroxide (R01710, EC 1.4.3.5). Catalysed by pyridoxamine 5'-phosphate oxidase: pdxH.
  Pyridoxal <=> Pyridoxine. Pyridoxine + Oxygen <=> Pyridoxal + Hydrogen peroxide (R01711, EC 1.4.3.5). Catalysed by pyridoxamine 5'-phosphate oxidase: pdxH.
  (R)-S-Lactoylglutathione <=> (R)-Lactate. (R)-S-Lactoylglutathione + H2O <=> Glutathione + (R)-Lactate (R01736, EC 3.1.2.6). Catalysed by hydroxyacylglutathione hydrolase: CO701_14220, CO701_17370.
  2-Keto-D-gluconic acid <=> D-Gluconic acid. D-Gluconic acid + NADP+ <=> 2-Keto-D-gluconic acid + NADPH + H+ (R01739, EC 1.1.1.215). Catalysed by glyoxylate/hydroxypyruvate/2-ketogluconate reductase: CO701_23030.
  O-Acetyl-L-homoserine <=> L-Homoserine. Acetyl-CoA + L-Homoserine <=> CoA + O-Acetyl-L-homoserine (R01776, EC 2.3.1.31). Catalysed by homoserine O-succinyltransferase/O-acetyltransferase: CO701_20630.
  Quinate <=> 3-Dehydroquinate. Quinate + NAD+ <=> 3-Dehydroquinate + NADH + H+ (R01872, EC 1.1.1.282). Catalysed by quinate/shikimate dehydrogenase: CO701_11460.
  Glutathionylspermidine <=> Spermidine + Glutathione. ATP + Glutathione + Spermidine <=> ADP + Orthophosphate + Glutathionylspermidine (R01917, EC 6.3.1.8). Catalysed by glutathionylspermidine amidase/synthetase: CO701_01575.
  Glutathionylspermidine <=> Spermidine + Glutathione. Glutathionylspermidine + H2O <=> Glutathione + Spermidine (R01918, EC 3.5.1.78). Catalysed by glutathionylspermidine amidase/synthetase: CO701_01575.
  O-Acetyl-L-homoserine <=> L-Homocysteine. O-Acetyl-L-homoserine + Thiosulfate + Thioredoxin + H+ <=> L-Homocysteine + Sulfite + Thioredoxin disulfide + Acetate (R02026). Catalysed by cystathionine gamma-synthase: CO701_20985.
  Mannitol <=> D-Mannitol 1-phosphate. D-Mannitol 1-phosphate + H2O <=> Mannitol + Orthophosphate (R02167, EC 3.1.3.22). Catalysed by mannitol-1-/sugar-/sorbitol-6-phosphatase: CO701_06450; mannitol-1-/sugar-/sorbitol-6-/2-deoxyglucose-6-phosphatase: CO701_11655.
  D-Mannitol 1-phosphate <=> D-Fructose 6-phosphate. D-Mannitol 1-phosphate + NAD+ <=> D-Fructose 6-phosphate + NADH + H+ (R00758, EC 1.1.1.17). Catalysed by mannitol-1-phosphate 5-dehydrogenase: CO701_22815.
  Propane-1,2-diol <=> (S)-Lactaldehyde. Propane-1,2-diol + NAD+ <=> (S)-Lactaldehyde + NADH + H+ (R02257, EC 1.1.1.77). Catalysed by lactaldehyde reductase: CO701_03400.
